# Chloroalkane and chloroalkene degradation - Edwardsiella sp. EA181011
KEGG pathway edw00625
Organism: Edwardsiella sp. EA181011 (Prokaryotes > Bacteria > Enterobacteria > Edwardsiella)
Genes are placed on KEGG's reference pathway by orthology. The organism may not use every step.
Only part of this genome's gene assignments is listed here.
Class: Metabolism > Xenobiotics biodegradation and metabolism

[Reactions]
- trans-3-Chloro-2-propene-1-ol => trans-3-Chloroallyl aldehyde. trans-3-Chloro-2-propene-1-ol + NAD+ <=> trans-3-Chloroallyl aldehyde + NADH + H+ (R05233, EC 1.1.1.1). Catalysed by acetaldehyde dehydrogenase / alcohol dehydrogenase: QY76_12395; alcohol dehydrogenase: QY76_16480.
- cis-3-Chloro-2-propene-1-ol => cis-3-Chloroallyl aldehyde. cis-3-Chloro-2-propene-1-ol + NAD+ <=> cis-3-Chloroallyl aldehyde + NADH + H+ (R05234, EC 1.1.1.1). Catalysed by acetaldehyde dehydrogenase / alcohol dehydrogenase: QY76_12395; alcohol dehydrogenase: QY76_16480.
